Oxidative phosphorylation - Synechococcus sp. WH 7803
KEGG pathway syx00190
Organism: Synechococcus sp. WH 7803 (Prokaryotes > Bacteria > Cyanobacteriota > Synechococcus)
The steps and any description are KEGG's general ones. This genome's genes are matched to them by orthology.
Class: Metabolism > Energy metabolism

Reactions:
Ubiquinone + NADH + H+ => Ubiquinol + NAD+. Ubiquinone + NADH + H+ + 4 H+ <=> Ubiquinol + NAD+ + 4 H+ (R11945, EC 7.1.1.2). Catalysed by NAD(P)H-quinone oxidoreductase subunit 1: ndhA (SynWH7803_2291); NAD(P)H-quinone oxidoreductase subunit 2: ndhB (SynWH7803_1884); NAD(P)H-quinone oxidoreductase subunit 3: ndhC (SynWH7803_0252); NAD(P)H-quinone oxidoreductase subunit 4: ndhD (SynWH7803_0686), ndhD (SynWH7803_0772), ndhD (SynWH7803_2280); NAD(P)H-quinone oxidoreductase subunit 4L: ndhE (SynWH7803_2288); NAD(P)H-quinone oxidoreductase subunit 5: ndhF (SynWH7803_0685), ndhF (SynWH7803_2278); NAD(P)H-quinone oxidoreductase subunit 6: ndhG (SynWH7803_2289); NAD(P)H-quinone oxidoreductase subunit H: ndhH (SynWH7803_2314); NAD(P)H-quinone oxidoreductase subunit I: ndhI (SynWH7803_2290); NAD(P)H-quinone oxidoreductase subunit J: ndhJ (SynWH7803_0254); NAD(P)H-quinone oxidoreductase subunit K: ndhK (SynWH7803_0253); NAD(P)H-quinone oxidoreductase subunit L: ictA (SynWH7803_0730); NAD(P)H-quinone oxidoreductase subunit M: SynWH7803_2274; NAD(P)H-quinone oxidoreductase subunit N: SynWH7803_0435.

Other genes on the map:
ndh (SynWH7803_0345): NADH dehydrogenase [K03885; EC 1.6.5.9]
ctaB (SynWH7803_1869): Protoheme IX farnesyltransferase [K02257; EC 2.5.1.141]
ctaE (SynWH7803_0713): Cytochrome c oxidase subunit III [K02276; EC 7.1.1.9]
ctaE (SynWH7803_1873): Cytochrome c oxidase subunit III [K02276; EC 7.1.1.9]
ctaD (SynWH7803_0714): Cytochrome c oxidase subunit I [K02274; EC 7.1.1.9]
ctaD (SynWH7803_1872): Cytochrome c oxidase subunit I [K02274; EC 7.1.1.9]
ctaC (SynWH7803_0715): Cytochrome c oxidase subunit II [K02275; EC 7.1.1.9]
ctaC (SynWH7803_1871): Cytochrome c oxidase subunit II [K02275; EC 7.1.1.9]
SynWH7803_1870: Uncharacterized protein required for cytochrome oxidase assembly [K02259; EC 1.17.99.9]
atpA (SynWH7803_2017): ATP synthase alpha chain [K02111; EC 7.1.2.2, 7.2.2.1]
atpB (SynWH7803_2000): ATP synthase beta chain [K02112; EC 7.1.2.2, 7.2.2.1]
atpC (SynWH7803_2016): ATP synthase gamma chain [K02115]
atpD (SynWH7803_2018): ATP synthase delta chain [K02113]
atpE (SynWH7803_2001): ATP synthase epsilon chain [K02114]
atpI (SynWH7803_2022): ATP synthase A chain [K02108]
atpF (SynWH7803_2019): ATP synthase B chain [K02109]
atpG (SynWH7803_2020): ATP synthase B' chain [K02109]
atpH (SynWH7803_2021): ATP synthase C chain [K02110]
ppa (SynWH7803_0605): Inorganic pyrophosphatase [K01507; EC 3.6.1.1]
ppa (SynWH7803_0624): Inorganic pyrophosphatase [K01507; EC 3.6.1.1]
ppK (SynWH7803_2500): Polyphosphate kinase [K00937; EC 2.7.4.1]
SynWH7803_1451: Conserved hypothetical protein [K22468; EC 2.7.4.34]

Compounds on the reference map, across all species:
H2O; ATP; NAD+; NADH; Oxygen; ADP; Orthophosphate; Diphosphate; Succinate; FMN; H+; Fumarate; Ubiquinol; Ubiquinone; Cytochrome c; Triphosphate

Modules complete in this genome:
NAD(P)H:quinone oxidoreductase, chloroplasts and cyanobacteria (M00145)
Cytochrome c oxidase, prokaryotes (M00155)
F-type ATPase, prokaryotes and chloroplasts (M00157)
